Exchange/demand reaction in an organism or community that the file does not name
Subsystem of Tepidimicrobiaceae_MAG_06_testmultiplegenomes (TheMEMOLab/SalmonMicrobialGenomeAtlas_SMGA), a genome-scale metabolic model of an organism or community that the file does not name. It holds 94 reactions and 107 genes.

- ATP + Water => ADP + proton + hydrogenphosphate in the cytosol. Demand for ATP, Cytosolic, no gene assigned.
- => DNA replication in the cytosol. DNA replication, encoded by (Tepidimicrobiaceae_MAG_06__testmultiplegenomes.RAST.CDS.73 or Tepidimicrobiaceae_MAG_06__testmultiplegenomes.RAST.CDS.473) or (Tepidimicrobiaceae_MAG_06__testmultiplegenomes.RAST.CDS.538 and Tepidimicrobiaceae_MAG_06__testmultiplegenomes.RAST.CDS.1132 and Tepidimicrobiaceae_MAG_06__testmultiplegenomes.RAST.CDS.988 and Tepidimicrobiaceae_MAG_06__testmultiplegenomes.RAST.CDS.1724 and Tepidimicrobiaceae_MAG_06__testmultiplegenomes.RAST.CDS.599 and Tepidimicrobiaceae_MAG_06__testmultiplegenomes.RAST.CDS.595 and Tepidimicrobiaceae_MAG_06__testmultiplegenomes.RAST.CDS.1329 and (Tepidimicrobiaceae_MAG_06__testmultiplegenomes.RAST.CDS.670 or Tepidimicrobiaceae_MAG_06__testmultiplegenomes.RAST.CDS.1266) and Tepidimicrobiaceae_MAG_06__testmultiplegenomes.RAST.CDS.594 and Tepidimicrobiaceae_MAG_06__testmultiplegenomes.RAST.CDS.253 and Tepidimicrobiaceae_MAG_06__testmultiplegenomes.RAST.CDS.1440 and Tepidimicrobiaceae_MAG_06__testmultiplegenomes.RAST.CDS.1441 and Tepidimicrobiaceae_MAG_06__testmultiplegenomes.RAST.CDS.1671 and Tepidimicrobiaceae_MAG_06__testmultiplegenomes.RAST.CDS.944 and Tepidimicrobiaceae_MAG_06__testmultiplegenomes.RAST.CDS.600) or Tepidimicrobiaceae_MAG_06__testmultiplegenomes.RAST.CDS.814.
- => Protein biosynthesis in the cytosol. Protein biosynthesis, encoded by (Tepidimicrobiaceae_MAG_06__testmultiplegenomes.RAST.CDS.662 and Tepidimicrobiaceae_MAG_06__testmultiplegenomes.RAST.CDS.1845 and Tepidimicrobiaceae_MAG_06__testmultiplegenomes.RAST.CDS.1827 and Tepidimicrobiaceae_MAG_06__testmultiplegenomes.RAST.CDS.818 and Tepidimicrobiaceae_MAG_06__testmultiplegenomes.RAST.CDS.819 and Tepidimicrobiaceae_MAG_06__testmultiplegenomes.RAST.CDS.1844 and Tepidimicrobiaceae_MAG_06__testmultiplegenomes.RAST.CDS.1830 and Tepidimicrobiaceae_MAG_06__testmultiplegenomes.RAST.CDS.1111 and (Tepidimicrobiaceae_MAG_06__testmultiplegenomes.RAST.CDS.40 or Tepidimicrobiaceae_MAG_06__testmultiplegenomes.RAST.CDS.560) and Tepidimicrobiaceae_MAG_06__testmultiplegenomes.RAST.CDS.1732 and Tepidimicrobiaceae_MAG_06__testmultiplegenomes.RAST.CDS.561 and Tepidimicrobiaceae_MAG_06__testmultiplegenomes.RAST.CDS.1837 and Tepidimicrobiaceae_MAG_06__testmultiplegenomes.RAST.CDS.1282 and Tepidimicrobiaceae_MAG_06__testmultiplegenomes.RAST.CDS.1824 and Tepidimicrobiaceae_MAG_06__testmultiplegenomes.RAST.CDS.397 and Tepidimicrobiaceae_MAG_06__testmultiplegenomes.RAST.CDS.198 and Tepidimicrobiaceae_MAG_06__testmultiplegenomes.RAST.CDS.307 and Tepidimicrobiaceae_MAG_06__testmultiplegenomes.RAST.CDS.788 and Tepidimicrobiaceae_MAG_06__testmultiplegenomes.RAST.CDS.832 and Tepidimicrobiaceae_MAG_06__testmultiplegenomes.RAST.CDS.1836 and Tepidimicrobiaceae_MAG_06__testmultiplegenomes.RAST.CDS.1261 and Tepidimicrobiaceae_MAG_06__testmultiplegenomes.RAST.CDS.309 and Tepidimicrobiaceae_MAG_06__testmultiplegenomes.RAST.CDS.1822 and Tepidimicrobiaceae_MAG_06__testmultiplegenomes.RAST.CDS.350 and Tepidimicrobiaceae_MAG_06__testmultiplegenomes.RAST.CDS.1820 and Tepidimicrobiaceae_MAG_06__testmultiplegenomes.RAST.CDS.1688 and Tepidimicrobiaceae_MAG_06__testmultiplegenomes.RAST.CDS.1821 and Tepidimicrobiaceae_MAG_06__testmultiplegenomes.RAST.CDS.1835 and Tepidimicrobiaceae_MAG_06__testmultiplegenomes.RAST.CDS.754 and Tepidimicrobiaceae_MAG_06__testmultiplegenomes.RAST.CDS.472 and Tepidimicrobiaceae_MAG_06__testmultiplegenomes.RAST.CDS.345 and Tepidimicrobiaceae_MAG_06__testmultiplegenomes.RAST.CDS.193 and Tepidimicrobiaceae_MAG_06__testmultiplegenomes.RAST.CDS.1838 and Tepidimicrobiaceae_MAG_06__testmultiplegenomes.RAST.CDS.192 and Tepidimicrobiaceae_MAG_06__testmultiplegenomes.RAST.CDS.755 and Tepidimicrobiaceae_MAG_06__testmultiplegenomes.RAST.CDS.1854 and Tepidimicrobiaceae_MAG_06__testmultiplegenomes.RAST.CDS.1915 and Tepidimicrobiaceae_MAG_06__testmultiplegenomes.RAST.CDS.1833 and Tepidimicrobiaceae_MAG_06__testmultiplegenomes.RAST.CDS.1244 and Tepidimicrobiaceae_MAG_06__testmultiplegenomes.RAST.CDS.1834 and Tepidimicrobiaceae_MAG_06__testmultiplegenomes.RAST.CDS.1582 and Tepidimicrobiaceae_MAG_06__testmultiplegenomes.RAST.CDS.1143 and Tepidimicrobiaceae_MAG_06__testmultiplegenomes.RAST.CDS.248 and Tepidimicrobiaceae_MAG_06__testmultiplegenomes.RAST.CDS.789 and Tepidimicrobiaceae_MAG_06__testmultiplegenomes.RAST.CDS.1828 and (Tepidimicrobiaceae_MAG_06__testmultiplegenomes.RAST.CDS.1846 or Tepidimicrobiaceae_MAG_06__testmultiplegenomes.RAST.CDS.1891) and Tepidimicrobiaceae_MAG_06__testmultiplegenomes.RAST.CDS.1265 and Tepidimicrobiaceae_MAG_06__testmultiplegenomes.RAST.CDS.1829 and Tepidimicrobiaceae_MAG_06__testmultiplegenomes.RAST.CDS.990 and Tepidimicrobiaceae_MAG_06__testmultiplegenomes.RAST.CDS.188 and Tepidimicrobiaceae_MAG_06__testmultiplegenomes.RAST.CDS.199 and Tepidimicrobiaceae_MAG_06__testmultiplegenomes.RAST.CDS.1736 and Tepidimicrobiaceae_MAG_06__testmultiplegenomes.RAST.CDS.443 and Tepidimicrobiaceae_MAG_06__testmultiplegenomes.RAST.CDS.1843 and Tepidimicrobiaceae_MAG_06__testmultiplegenomes.RAST.CDS.1916 and Tepidimicrobiaceae_MAG_06__testmultiplegenomes.RAST.CDS.1024 and Tepidimicrobiaceae_MAG_06__testmultiplegenomes.RAST.CDS.352 and Tepidimicrobiaceae_MAG_06__testmultiplegenomes.RAST.CDS.592 and Tepidimicrobiaceae_MAG_06__testmultiplegenomes.RAST.CDS.353 and Tepidimicrobiaceae_MAG_06__testmultiplegenomes.RAST.CDS.349 and Tepidimicrobiaceae_MAG_06__testmultiplegenomes.RAST.CDS.259 and Tepidimicrobiaceae_MAG_06__testmultiplegenomes.RAST.CDS.1819 and Tepidimicrobiaceae_MAG_06__testmultiplegenomes.RAST.CDS.1848 and Tepidimicrobiaceae_MAG_06__testmultiplegenomes.RAST.CDS.1853 and Tepidimicrobiaceae_MAG_06__testmultiplegenomes.RAST.CDS.787 and Tepidimicrobiaceae_MAG_06__testmultiplegenomes.RAST.CDS.1267 and Tepidimicrobiaceae_MAG_06__testmultiplegenomes.RAST.CDS.1825 and Tepidimicrobiaceae_MAG_06__testmultiplegenomes.RAST.CDS.1818 and Tepidimicrobiaceae_MAG_06__testmultiplegenomes.RAST.CDS.1823 and Tepidimicrobiaceae_MAG_06__testmultiplegenomes.RAST.CDS.1832 and Tepidimicrobiaceae_MAG_06__testmultiplegenomes.RAST.CDS.1387 and Tepidimicrobiaceae_MAG_06__testmultiplegenomes.RAST.CDS.1831 and Tepidimicrobiaceae_MAG_06__testmultiplegenomes.RAST.CDS.1826 and Tepidimicrobiaceae_MAG_06__testmultiplegenomes.RAST.CDS.539) or Tepidimicrobiaceae_MAG_06__testmultiplegenomes.RAST.CDS.1662 or Tepidimicrobiaceae_MAG_06__testmultiplegenomes.RAST.CDS.1124 or Tepidimicrobiaceae_MAG_06__testmultiplegenomes.RAST.CDS.191 or Tepidimicrobiaceae_MAG_06__testmultiplegenomes.RAST.CDS.194.
- => RNA transcription in the cytosol. RNA transcription, encoded by (Tepidimicrobiaceae_MAG_06__testmultiplegenomes.RAST.CDS.195 or Tepidimicrobiaceae_MAG_06__testmultiplegenomes.RAST.CDS.196) and Tepidimicrobiaceae_MAG_06__testmultiplegenomes.RAST.CDS.251 and Tepidimicrobiaceae_MAG_06__testmultiplegenomes.RAST.CDS.1847 and Tepidimicrobiaceae_MAG_06__testmultiplegenomes.RAST.CDS.1379 and (Tepidimicrobiaceae_MAG_06__testmultiplegenomes.RAST.CDS.195 or Tepidimicrobiaceae_MAG_06__testmultiplegenomes.RAST.CDS.196) and Tepidimicrobiaceae_MAG_06__testmultiplegenomes.RAST.CDS.591 and (Tepidimicrobiaceae_MAG_06__testmultiplegenomes.RAST.CDS.1058 or Tepidimicrobiaceae_MAG_06__testmultiplegenomes.RAST.CDS.813).
Boundary reactions, cytosol, both ways: 4,5-dihydroxy-2,3-pentanedione; Produced biomass.
Boundary reactions, cytosol, leaves the system: Ubiquinol-8.
Boundary reactions, extracellular space, both ways: 1,2-Diacyl-sn-glycerol (dioctadecanoyl, n-C18:0); meso-2,6-Diaminoheptanedioate; Adenosylcobalamin; 2-Oxoglutarate; L-alanyl-L-aspartate; L-alanyl-L-glutamine; L-alanyl-L-glutamate; L-alanylglycine; L-alanyl-L-histidine; L-alanyl-L-leucine; L-alanyl-L-threonine; S-Adenosyl-L-methionine; D-Arabinose; L-arginine; Arsenobetaine; L-aspartate; Biotin; calcium(2+); Cob(I)alamin; Cadmium; L-cysteinylglycine; Chloride; Carbon dioxide; Co2+; chromate; Cu2+; Fe2+; Fe3+; Folate; Fumarate; D-glucose; L-glutamate; Glycine; Glycyl-L-asparagine; Glycyl-L-aspartate; glycine betaine; Gly-Cys; Glycyl-L-glutamine; Glycyl-L-glutamate; Glycylleucine; Glycyl-L-methionine; Glycylphenylalanine; Glycylproline; Glycyl-L-tyrosine; proton; Water; Hg2+; L-histidine; L-isoleucine; potassium; L-leucine; L-lysine; D-Malate; D-Methionine; L-methionine; L-methionyl-L-alanine; L-methionine-R-sulfoxide; L-Methionine Sulfoxide; magnesium; Mn2+; Sodium; Nicotinate; Ammonium; nickel; O2; Ornithine; Lead; L-phenylalanine; Protoheme; hydrogenphosphate; (R)-Pantothenate; Putrescine; Pyridoxal; Riboflavin; L-serine; sulfate; Spermidine; Succinate; Thiamin; L-threonine; Thymidine; L-tryptophan; tetradecanoate (n-C14:0); uracil; L-valine; Xanthine; Zinc.